Sulfoquinovose metabolism - Rhodopseudomonas sp. P2A-2r
KEGG pathway rhor00566
Organism: Rhodopseudomonas sp. P2A-2r (Prokaryotes > Bacteria > Alphaproteobacteria > Rhodopseudomonas)
Genes are placed on KEGG's reference pathway by orthology. The organism may not use every step.
Only part of this genome's gene assignments is listed here.

[Reactions]
6-Deoxy-6-sulfo-D-fructose => 6-Deoxy-6-sulfo-D-fructose 1-phosphate. ATP + 6-Deoxy-6-sulfo-D-fructose <=> ADP + 6-Deoxy-6-sulfo-D-fructose 1-phosphate (R10970, EC 2.7.1.184). Catalysed by sulfofructose kinase: ONR75_05880.
(2R)-3-Sulfolactate <=> 3-Sulfopyruvate. (2R)-3-Sulfolactate + NAD+ <=> 3-Sulfopyruvate + NADH + H+ (R07136, EC 1.1.1.37). Catalysed by malate dehydrogenase: mdh (ONR75_02430).
